Pyrimidine catabolism in Salmonella enterica subsp enterica serovar Newport str CVM 21554
Subsystem of AGORA2 Salmonella enterica subsp enterica serovar Newport str CVM 21554, a genome-scale metabolic model of Salmonella enterica subsp enterica serovar Newport str CVM 21554, version 2.01. It holds 12 reactions and 9 genes.

reaction | equation | compartment | EC | gene rule | PMID
CSND: Cytosine Deaminase | cytosine + H2O + H+ → Ammonium + uracil | cytosol | 3.5.4.1 | SEEN554_19585 | -
PYNP2r: Pyrimidine-Nucleoside Phosphorylase (Uracil) | phosphate + Uridine ⇌ alpha-D-Ribose 1-phosphate + uracil | cytosol | 2.4.2.2, 2.4.2.3 | SEEN554_16440 | -
DUTPDP: DUTP Diphosphatase | dUTP + H2O → dUMP + H+ + Diphosphate | cytosol | 3.6.1.-, 3.6.1.23, 3.6.1.9 | SEEN554_17635 | -
NTD1: 5-Nucleotidase (dUMP) | dUMP + H2O → Deoxyuridine + phosphate | cytosol | 3.1.3.5, 3.1.3.89 | (SEEN554_10850 or SEEN554_13220 or SEEN554_15770) or SEEN554_21720 | -
MCSNAH1r: 5-Methylcytosine aminohydrolase | 5-Methylcytosine + H2O + H+ → Ammonium + Thymine | cytosol | 3.5.4.1 | SEEN554_19585 | -
TMDPP: Thymidine Phosphorylase | phosphate + Thymidine ⇌ 2-Deoxy-D-ribose 1-phosphate + Thymine | cytosol | 2.4.2.2, 2.4.2.4 | SEEN554_13540 | -
NTD2: 5-Nucleotidase (UMP) | H2O + UMP → phosphate + Uridine | cytosol | 3.1.3.5 | SEEN554_10850 or SEEN554_13220 or SEEN554_15770 | -
NTD3: 5-Nucleotidase (dCMP) | dCMP + H2O → Deoxycytidine + phosphate | cytosol | 3.1.3.5, 3.1.3.89 | SEEN554_10850 or SEEN554_13220 or SEEN554_15770 | -
DCYTD: Deoxycytidine Deaminase | Deoxycytidine + H2O + H+ → Deoxyuridine + Ammonium | cytosol | 3.5.4.5 | SEEN554_02150 | -
NTD4: 5-Nucleotidase (CMP) | CMP + H2O → Cytidine + phosphate | cytosol | 3.1.3.5, 3.1.3.91 | SEEN554_10850 or SEEN554_13220 or SEEN554_15770 | -
CYTD: Cytidine Deaminase | Cytidine + H2O + H+ → Ammonium + Uridine | cytosol | 3.5.4.5 | SEEN554_02150 | -
NTD5: 5-Nucleotidase (dTMP) | dTMP + H2O → phosphate + Thymidine | cytosol | 3.1.3.35, 3.1.3.5, 3.1.3.89 | SEEN554_15770 or SEEN554_13220 or SEEN554_10850 | -

Genes: SEEN554_19585, SEEN554_02150, SEEN554_17635, SEEN554_10850, SEEN554_13220, SEEN554_15770, SEEN554_21720, SEEN554_16440, SEEN554_13540